De Novo Triacylglycerol Biosynthesis TG(18:3(9Z,12Z,15Z)/18:3(9Z,12Z,15Z)/22:2(13Z,16Z)) (SMP0091107, PW092127)

Organism: Rattus norvegicus
Category: Metabolic

Description:
A triglyceride (TG, triacylglycerol, TAG, or triacylglyceride) is an ester derived from glycerol and three fatty acids. Triglycerides are the main constituents of body fat in humans and other animals, as well as vegetable fat. They are also present in the blood to enable the bidirectional transference of adipose fat and blood glucose from the liver, and are a major component of human skin oils (Wikipedia). De novo biosynthesis of triglycerides is also known as the phosphatidic acid pathway, and it is mainly associated with the liver and adipose tissue. All membrane-localized enzymes are coloured dark green in the image. First, dihydroxyacetone phosphate (or glycerone phosphate) from glycolysis is used by the cytosolic enzyme glycerol-3-phosphate dehydrogenase [NAD(+)] to synthesize sn-glycerol 3-phosphate. Second, the mitochondrial outer membrane enzyme glycerol-3-phosphate acyltransferase esterifies an acyl-group to the sn-1 position of sn-glycerol 3-phosphate to form 1-acyl-sn-glycerol 3-phosphate (lysophosphatidic acid or LPA). The next three steps are localized to the endoplasmic reticulum membrane. The enzyme 1-acyl-sn-glycerol-3-phosphate acyltransferase converts LPA into phosphatidic acid (1,2-diacyl-sn-glycerol 3-phosphate) by esterifying an acyl-group to the sn-2 position of the glycerol backbone. Next, magnesium-dependent phosphatidate phosphatase catalyzes the conversion of phosphatidic acid into diacylglycerol. Last, the enzyme diacylglycerol O-acyltransferase synthesizes triacylglycerol from diacylglycerol and a fatty acyl-CoA.

Proteins:
Glycerol-3-phosphate dehydrogenase [NAD(+)] (Gpd1l, D3ZAP9); Glycerol-3-phosphate acyltransferase 2, mitochondrial (Gpat2, D3ZI76); 1-acylglycerol-3-phosphate O-acyltransferase 1; Lipin 2; Diacylglycerol O-acyltransferase 1 (Dgat1, Q9ERM3)

Metabolites:
Coenzyme A; DG(18:3(9Z,12Z,15Z)/18:3(9Z,12Z,15Z)/0:0); Dihydroxyacetone phosphate; Docosadienoyl-CoA; Glycerol 3-phosphate; Hydrogen Ion; LPA(18:3(9Z,12Z,15Z)/0:0); NAD; NADH; PA(18:3(9Z,12Z,15Z)/18:3(9Z,12Z,15Z)); Phosphate; TG(18:3(9Z,12Z,15Z)/18:3(9Z,12Z,15Z)/22:2(13Z,16Z)); Water; alpha-Linolenoyl-CoA

Reactions and transport:
1. NADH + Dihydroxyacetone phosphate + Hydrogen Ion => NAD + Glycerol 3-phosphate; enzyme: Glycerol-3-phosphate dehydrogenase [NAD(+)], cytoplasmic (Gpd1l)
2. alpha-Linolenoyl-CoA + Glycerol 3-phosphate => Coenzyme A + LPA(18:3(9Z,12Z,15Z)/0:0); enzyme: Glycerol-3-phosphate acyltransferase 2, mitochondrial (Gpat2)
3. Transport: LPA(18:3(9Z,12Z,15Z)/0:0) [Mitochondrial Outer Membrane] => LPA(18:3(9Z,12Z,15Z)/0:0) [Endoplasmic Reticulum Membrane]
4. alpha-Linolenoyl-CoA + LPA(18:3(9Z,12Z,15Z)/0:0) => Coenzyme A + PA(18:3(9Z,12Z,15Z)/18:3(9Z,12Z,15Z)); enzyme: 1-acylglycerol-3-phosphate O-acyltransferase 1
5. Water + PA(18:3(9Z,12Z,15Z)/18:3(9Z,12Z,15Z)) => DG(18:3(9Z,12Z,15Z)/18:3(9Z,12Z,15Z)/0:0) + Phosphate; enzyme: Lipin 2
6. DG(18:3(9Z,12Z,15Z)/18:3(9Z,12Z,15Z)/0:0) + Docosadienoyl-CoA => Coenzyme A + TG(18:3(9Z,12Z,15Z)/18:3(9Z,12Z,15Z)/22:2(13Z,16Z)); enzyme: Diacylglycerol O-acyltransferase (Dgat1)

Linked pathways:
Glycolysis via Dihydroxyacetone phosphate